One subsystem of AGORA 1.03 Staphylococcus aureus subsp. aureus USA300_FPR3757, a genome-scale metabolic model of Staphylococcus aureus subsp. aureus USA300_FPR3757: 4 reactions and 4 genes.

- 4-Aminobutanal + H2O + NAD+ → 4-Aminobutanoate + 2 H+ + NADH in the cytosol. Aminobutyraldehyde Dehydrogenase (EC 1.2.1.-, 1.2.1.19, 1.2.1.3), encoded by (g.1556.peg.1096 or g.1556.peg.1262) or g.1556.peg.253.
- 4-Aminobutanal + H2O + NADP+ ⇌ 4-Aminobutanoate + 2 H+ + NADPH in the cytosol. 4-Aminobutyraldehyde:nad[c]+ oxidoreductase, encoded by g.1556.peg.1262 or g.1556.peg.1096.
- L-aspartate(1-) + H+ → beta-alanine + CO2 in the cytosol. Aspartate 1-Decarboxylase (EC 4.1.1.11, 4.1.1.15), encoded by 451515.3.peg.2709.
- beta-Aminopropion aldehyde + H2O + NAD+ → beta-alanine + 2 H+ + NADH in the cytosol. Beta-Aminopropion Aldehyde:NAD+ Oxidoreductase, encoded by g.1556.peg.1096 or g.1556.peg.1262.

Subsystem: beta-Alanine metabolism